One subsystem of Clostridium_difficile_630_SEED_model (csbl/Jenior_CdifficileGENRE_2021), a genome-scale metabolic model of Clostridioides difficile 630: 3 reactions and 3 genes.
The model file names no subsystems; reactions are grouped by the subsystem or pathway that their identifiers have in BiGG, VMH, KEGG or MetaCyc, so a group may be only a fragment of its pathway.

1. ammonium-hydroxide:NADP+ oxidoreductase, EC 1.6.6.-, 1.7.1.15, 1.7.1.4
   3 NADH + 5 H+ + Nitrite -> 2 H2O + 3 NAD + NH3  (cytosol_0)
   Genes: fig|272563.8.peg.194 or fig|272563.8.peg.195

2. ammonia NAD plus oxidoreductase, EC 1.7.1.10, 1.7.99.1
   H2O + NAD + NH3 <-> NADH + 2 H+ + Hydroxylamine  (cytosol_0)
   Genes: fig|272563.8.peg.2282

3. Nitrite reductase NADPH, EC 1.7.1.4
   3 NADPH + 5 H+ + Nitrite -> 2 H2O + 3 NADP + NH3  (cytosol_0)
   Genes: fig|272563.8.peg.194 or fig|272563.8.peg.195

Genes: fig|272563.8.peg.194, fig|272563.8.peg.195, fig|272563.8.peg.2282

Subsystem: Nitrogen metabolism